AGORA2 Enterococcus faecalis TX0855: Sphingolipid metabolism
Organism: Enterococcus faecalis TX0855
6 reactions and 10 genes.

1. N-Acetyl-D-galactosaminyl-(N-acetylneuraminyl)-D-galactosyl-D-glucosylceramide Hydrolase
   N-Acetyl-D-galactosaminyl-1,4-beta-N-acetylneuraminyl-2,3-alpha-D- galactosyl-1,4-beta-D-glucosylceramide + H2O <-> N-acetylneuraminate + GA2  (cytosol)
   Genes: HMPREF9514_RS12965 or WP_002388949.1 or HMPREF9514_RS14390 or HMPREF9514_RS14365 or HMPREF9514_RS07395

2. (N-Acetylneuraminyl)-D-galactosyl-D-glucosylceramide hydrolase
   beta-D-Galactosyl-1,4-beta-D-glucosylceramide + N-acetylneuraminate <-> alpha-N-acetylneuraminosyl-(2->3)-beta-D-galactosyl-(1->4)-beta-D-glucosylceramide(1-) + H2O  (cytosol)
   Genes: HMPREF9514_RS14390 or HMPREF9514_RS12965 or WP_002388949.1 or HMPREF9514_RS07395 or HMPREF9514_RS14365

3. beta-D-Galactosyl-1,4-beta-D-glucosylceramide galactohydrolase
   beta-D-Galactosyl-1,4-beta-D-glucosylceramide + H2O <-> D-Galactose + D-glucosyl-N-acylsphingosine  (cytosol)
   Genes: WP_002297670.1 or HMPREF9514_RS12020 or WP_002371023.1

4. beta-D-Galactosyl-1,4-beta-D-glucosylceramide galactohydrolase
   beta-D-Galactosyl-1,4-beta-D-glucosylceramide + H2O <-> beta D-Galactose + D-glucosyl-N-acylsphingosine  (cytosol)
   Genes: WP_002297670.1 or HMPREF9514_RS12020 or WP_002371023.1

5. Sphingomyelin Phosphodiesterase, EC 3.1.4.12
   H2O + sphingomyelin betaine -> choline phosphate(1-) + N-acylsphingosine + H+  (cytosol)
   Genes: WP_002369963.1 or HMPREF9514_RS10570

6. Sialidase, Cytosol (Neu2)
   N-acetylneuraminosyl-D-galactosyl-N-acetyl-D-galactosaminyl-(N-acetylneuraminosyl)-D-galactosyl-D-glucosylceramide dianion + H2O -> N-acetylneuraminate + ganglioside GM1  (cytosol)
   Genes: HMPREF9514_RS07395 or HMPREF9514_RS14365 or HMPREF9514_RS14390 or WP_002388949.1 or HMPREF9514_RS12965

Genes: HMPREF9514_RS12965, WP_002388949.1, HMPREF9514_RS14390, HMPREF9514_RS14365, HMPREF9514_RS07395, WP_002297670.1, HMPREF9514_RS12020, WP_002371023.1, WP_002369963.1, HMPREF9514_RS10570